One subsystem of Path2Models BMID000000142239, a genome-scale metabolic model of Prevotella dentalis (strain ATCC 49559 / DSM 3688 / JCM 13448 / NCTC 12043 / ES 2772): 8 reactions and 4 genes.
The model assigns no subsystems; reactions are grouped by the KEGG pathway of their KEGG reaction, so a group may be only a fragment of its pathway. Arrows are two-way because the pipeline did not curate directions.

1. Biotinyl-5'-AMP:apo-[carboxylase] ligase (AMP-forming), EC 6.3.4.10, 6.3.4.11, 6.3.4.15, 6.3.4.9
   H(+) + AMP + Holo-[carboxylase] <-> biotinyl-5'-AMP + Apo-[carboxylase]  (intracellular)
   Genes: Prede_1628

2. biotin:CoA ligase (AMP-forming), EC 6.2.1.11, 6.3.4.10, 6.3.4.11, 6.3.4.15, 6.3.4.9
   H(+) + ATP + biotin <-> diphosphate(3-) + biotinyl-5'-AMP  (intracellular)
   Genes: Prede_1628

3. 3-hydroxyglutaryl-[acp]-methyl-ester:NADP+ oxidoreductase, EC 1.1.1.100
   H(+) + NADPH + 3-Ketoglutaryl-[acp] methyl ester <-> NADP(+) + 3-Hydroxyglutaryl-[acp] methyl ester  (intracellular)
   Genes: Prede_2095

4. glutaryl-[acp]-methyl-ester:NADP+ oxidoreductase, EC 1.3.1.10
   H(+) + NADPH + Enoylglutaryl-[acp] methyl ester <-> NADP(+) + Glutaryl-[acp] methyl ester  (intracellular)
   Genes: Prede_1165

5. glutaryl-[acp]-methyl-ester:malonyl-[acyl-carrier protein] C-acyltransferase (decarboxylating), EC 2.3.1.179, 2.3.1.41
   CO(2) + holo-[acyl-carrier protein] + 3-Ketopimeloyl-[acp] methyl ester <-> carboxyacetyl-[acyl-carrier protein] + Glutaryl-[acp] methyl ester  (intracellular)
   Genes: Prede_1405

6. malonyl-[acyl-carrier protein]-methyl-ester:malonyl-[acyl-carrier protein] C-acyltransferase, EC 2.3.1.179, 2.3.1.41
   CO(2) + holo-[acyl-carrier protein] + 3-Ketoglutaryl-[acp] methyl ester <-> carboxyacetyl-[acyl-carrier protein] + Malonyl-[acp] methyl ester  (intracellular)
   Genes: Prede_1405

7. 3-hydroxypimeloyl-[acp]-methyl-ester:NADP+ oxidoreductase, EC 1.1.1.100
   H(+) + NADPH + 3-Ketopimeloyl-[acp] methyl ester <-> NADP(+) + 3-Hydroxypimeloyl-[acp] methyl ester  (intracellular)
   Genes: Prede_2095

8. pimelyl-[acyl-carrier protein]-methyl-ester:NADP+ oxidoreductase, EC 1.3.1.10
   H(+) + NADPH + Enoylpimeloyl-[acp] methyl ester <-> Pimelyl-[acyl-carrier protein] methyl ester + NADP(+)  (intracellular)
   Genes: Prede_1165

Genes: Prede_1628, Prede_2095, Prede_1165, Prede_1405

Subsystem: Biotin metabolism